# Lysine degradation - Pseudomonas aeruginosa MTB-1
KEGG pathway paem00310
Organism: Pseudomonas aeruginosa MTB-1 (Prokaryotes > Bacteria > other Gammaproteobacteria > Pseudomonas)
Projected from a reference pathway through KEGG orthologs, so not all of it need apply to this organism.
Class: Metabolism > Amino acid metabolism

[Lysine degradation, bacteria, L-lysine => glutarate => succinate/acetyl-CoA (module M00957, partly present)]
1. L-Lysine => 5-Aminopentanamide. Reaction R00449. No gene is listed for this step.
2. 5-Aminopentanamide => 5-Aminopentanoate. Reaction R02273. No gene is listed for this step.
3. 5-Aminopentanoate <=> 5-Oxopentanoate. 5-Aminopentanoate + 2-Oxoglutarate <=> 5-Oxopentanoate + L-Glutamate (R02274, EC 2.6.1.48). Catalysed by 5-aminovalerate/4-aminobutyrate aminotransferase: U769_01365.
4. 5-Oxopentanoate <=> Glutarate. 5-Oxopentanoate + NAD+ + H2O <=> Glutarate + NADH + H+ (R02401, EC 1.2.1.20). Catalysed by succinate-semialdehyde dehydrogenase / glutarate-semialdehyde dehydrogenase: gabD (U769_01360).
5. Glutarate + 2-Oxoglutarate => (S)-2-Hydroxyglutarate + Succinate. Reaction R12216. No gene is listed for this step.
6. (S)-2-Hydroxyglutarate => 2-Oxoglutarate. Reaction R12217. No gene is listed for this step.
7. From the product of step 4: Glutarate => Glutaryl-CoA. Glutarate + Succinyl-CoA <=> Glutaryl-CoA + Succinate (R13035, EC 2.8.3.-). Catalysed by glutaryl-CoA transferase: U769_02285.
8. Glutaryl-CoA => Crotonoyl-CoA. Glutaryl-CoA + Electron-transferring flavoprotein <=> Crotonoyl-CoA + Reduced electron-transferring flavoprotein + CO2 (R02488, EC 1.3.8.6). Catalysed by glutaryl-CoA dehydrogenase: U769_02290.
9. Crotonoyl-CoA => (S)-3-Hydroxybutanoyl-CoA. (S)-3-Hydroxybutanoyl-CoA <=> Crotonoyl-CoA + H2O (R03026, EC 4.2.1.17). Catalysed by enoyl-CoA hydratase: U769_06935, U769_17600; 3-hydroxyacyl-CoA dehydrogenase / enoyl-CoA hydratase / 3-hydroxybutyryl-CoA epimerase: U769_17035; 3-hydroxyacyl-CoA dehydrogenase / enoyl-CoA hydratase / 3-hydroxybutyryl-CoA epimerase / enoyl-CoA isomerase: fadB (U769_09860).
10. (S)-3-Hydroxybutanoyl-CoA <=> Acetoacetyl-CoA. (S)-3-Hydroxybutanoyl-CoA + NAD+ <=> Acetoacetyl-CoA + NADH + H+ (R01975, EC 1.1.1.35). Catalysed by 3-hydroxyacyl-CoA dehydrogenase / enoyl-CoA hydratase / 3-hydroxybutyryl-CoA epimerase: U769_17035; 3-hydroxyacyl-CoA dehydrogenase / enoyl-CoA hydratase / 3-hydroxybutyryl-CoA epimerase / enoyl-CoA isomerase: fadB.
11. Acetoacetyl-CoA => Acetyl-CoA. 2 Acetyl-CoA <=> CoA + Acetoacetyl-CoA (R00238, EC 2.3.1.9). Catalysed by acetyl-CoA C-acetyltransferase: U769_05215, U769_12450, U769_15275, U769_17040, U769_26270.

[Further reactions]
* Delta1-Piperideine-2-carboxylate => L-Pipecolate. L-Pipecolate + NADP+ <=> Delta1-Piperideine-2-carboxylate + NADPH + H+ (R02203, EC 1.5.1.21). Catalysed by delta1-piperideine-2-carboxylate reductase: U769_19495.
* L-Pipecolate => (S)-2,3,4,5-Tetrahydropyridine-2-carboxylate. (S)-2,3,4,5-Tetrahydropyridine-2-carboxylate <=> L-Pipecolate (R08414). Catalysed by L-pipecolate oxidase: U769_20655.
* L-2-Aminoadipate 6-semialdehyde <=> L-2-Aminoadipate (R13037). Catalysed by L-aminoadipate-semialdehyde dehydrogenase: U769_20660.
* [Dihydrolipoyllysine-residue succinyltransferase] S-glutaryldihydrolipoyllysine => Glutaryl-CoA. Glutaryl-CoA + Enzyme N6-(dihydrolipoyl)lysine <=> CoA + [Dihydrolipoyllysine-residue succinyltransferase] S-glutaryldihydrolipoyllysine (R02571, EC 2.3.1.61). Catalysed by 2-oxoglutarate dehydrogenase E2 component (dihydrolipoamide succinyltransferase): U769_17810.
* Enzyme N6-(dihydrolipoyl)lysine => Enzyme N6-(lipoyl)lysine. Enzyme N6-(dihydrolipoyl)lysine + NAD+ <=> Enzyme N6-(lipoyl)lysine + NADH + H+ (R07618, EC 1.8.1.4). Catalysed by dihydrolipoyl dehydrogenase: U769_13955, U769_17805, U769_26505.
* 5-Aminopentanal => 5-Aminopentanoate. 5-Aminopentanal + NAD+ + H2O <=> 5-Aminopentanoate + NADH + H+ (R12215, EC 1.2.1.19). Catalysed by aminobutyraldehyde dehydrogenase: U769_14170.
* 4-Trimethylammoniobutanal => 4-Trimethylammoniobutanoate. 4-Trimethylammoniobutanal + NAD+ + H2O <=> 4-Trimethylammoniobutanoate + NADH + H+ (R03283, EC 1.2.1.3). Catalysed by aldehyde dehydrogenase (NAD+): U769_26860.
